790 (emmaatlls/git_repository_emma): Redox Metabolism
Organism: an organism or community that the file does not name
5 reactions and 7 genes.
The model file names no subsystems; reactions are grouped by the subsystem or pathway that their identifiers have in BiGG, VMH, KEGG or MetaCyc, so a group may be only a fragment of its pathway.

1. Nitronate Monooxygenase
   Ethanolamine + Reduced FMN + O2 -> Acetaldehyde + FMN C17H19N4O9P + Nitrite + 6 H+  (cytosol)
   Genes: COMOFD_02778 or COMOFD_03503 or COMOFD_04961

2. Peroxidase (multiple substrates), EC 1.11.1.21, 1.11.1.6, 1.11.1.7
   Hydrogen peroxide + Methanol -> Formaldehyde + 2 H2O  (cytosol)
   Genes: COMOFD_03470

3. Aldehyde dehydrogenase  formaldehyde  NAD, EC 1.2.1.46
   Formaldehyde + H2O + NAD+ -> Formate + 2 H+ + NADH  (cytosol)
   Genes: COMOFD_02286 or COMOFD_05063

4. CMCBTFL
   Carboxymycobactin T (R=8 carbon, final carbon is carboxyl group) [cytosol] + Iron (Fe3+) [extracellular space] -> Iron(III) chelated carboxymycobactin T (R=8 carbon, final carbon is carboxyl group) [cytosol]
   Genes: COMOFD_03471

5. CMCBTFU
   Iron(III) chelated carboxymycobactin T (R=8 carbon, final carbon is carboxyl group) -> Carboxymycobactin T (R=8 carbon, final carbon is carboxyl group) + Iron (Fe3+) + H+  (cytosol)
   Genes: COMOFD_03471

Genes: COMOFD_02286, COMOFD_05063, COMOFD_03471, COMOFD_02778, COMOFD_03503, COMOFD_04961, COMOFD_03470